Nicotinate and nicotinamide metabolism in Porphyromonas gingivalis ATCC 33277
Subsystem of 431947.7 (emmamglass/PATHGENN), a genome-scale metabolic model of Porphyromonas gingivalis ATCC 33277. It holds 16 reactions and 17 genes.
The model file names no subsystems; reactions are grouped by the subsystem or pathway that their identifiers have in BiGG, VMH, KEGG or MetaCyc, so a group may be only a fragment of its pathway.
The model names genes by KEGG entries, such as pgn:PGN_1121. These are probably homologs, not this organism's own genes.

- NAD + NADPH ⇌ NADH + NADP in the cytosol. Nad(P)(+) Transhydrogenase (B-Specific) (EC 1.6.1.1, 1.6.1.2, 1.6.1.3), encoded by pgn:PGN_1121 or pgn:PGN_1120 or pgn:PGN_1122.
- H2O + NAD → AMP + 2 H+ + Nicotinamide ribonucleotide in the cytosol. NAD diphosphatase (EC 3.6.1.22, 3.6.1.9), encoded by pbt:ING2E5B_0323.
- Nicotinamide ribonucleotide + H2O ⇌ N-Ribosylnicotinamide + Phosphate in the cytosol. Nicotinamide ribonucleotide phosphohydrolase (EC 3.1.3.5), encoded by bxy:BXY_10430 or pgi:PG_2163 or csh:Closa_3590.
- Phosphate + N-Ribosylnicotinamide ⇌ H+ + Nicotinamide + Ribose 1-phosphate in the cytosol. N-Ribosylnicotinamide:orthophosphate ribosyltransferase (EC 2.4.2.1), encoded by pgi:PG_0558.
- Nicotinamide + H2O ⇌ NH3 + Niacin in the cytosol. Nicotinamidase (EC 3.5.1.19, 3.5.1.4), encoded by pgn:PGN_0714.
- PPi + Nicotinate ribonucleotide ⇌ Niacin + PRPP in the cytosol. Nicotinate Phosphoribosyltransferase (EC 2.4.2.11), encoded by pgn:PGN_2006.
- Nicotinate D-ribonucleoside + Phosphate ⇌ H+ + Niacin + Ribose 1-phosphate in the cytosol. Nicotinate D-ribonucleoside:orthophosphate ribosyltransferase (EC 2.4.2.1), encoded by pgi:PG_0558.
- ATP + Nicotinamide ribonucleotide ⇌ NAD + PPi in the cytosol. Atp:Nicotinamide-Nucleotide Adenylyltransferase, Nucleus (EC 2.7.7.1, 2.7.7.18), encoded by pgn:PGN_2007.
- H2O + Nicotinamide ribonucleotide ⇌ NH3 + Nicotinate ribonucleotide in the cytosol. Nicotinamide-D-ribonucleotide amidohydrolase (EC 3.5.1.42), encoded by pgn:PGN_0392.
- Nicotinate ribonucleotide + H2O → Nicotinate D-ribonucleoside + Phosphate in the cytosol. Nicotinate D-ribonucleotide phosphohydrolase (EC 3.1.3.5), encoded by bxy:BXY_10430 or pgi:PG_2163 or csh:Closa_3590.
- Deamido-NAD + H2O ⇌ AMP + 2 H+ + Nicotinate ribonucleotide in the cytosol. Deamino-NAD+ nucleotidohydrolase (EC 3.6.1.22, 3.6.1.9), encoded by pbt:ING2E5B_0323.
- ATP + Nicotinate ribonucleotide → PPi + Deamido-NAD in the cytosol. Atp:Nicotinamide-Nucleotide Adenylyltransferase, Nucleus (EC 2.7.7.1, 2.7.7.18), encoded by pgn:PGN_2007.
- H2O + ATP + L-Glutamine + Deamido-NAD → NAD + PPi + AMP + L-Glutamate + 2 H+ in the cytosol. Nad(+) Synthase (Glutamine-Hydrolysing) (EC 6.3.5.1), encoded by pgn:PGN_1441.
- O2 + L-Aspartate → Iminoaspartate + H2O2 in the cytosol. L-Aspartate Oxidase (EC 1.4.3.16), encoded by pgn:PGN_0535.
- Glycerone-phosphate + Iminoaspartate → 2 H2O + Phosphate + H+ + Quinolinate in the cytosol. Quinolinate Synthase (EC 2.5.1.72), encoded by pgi:PG_1578 or saga:M5M_19155.
- ATP + NAD ⇌ NADP + ADP + H+ in the cytosol. Rxnbwi-19.X (EC 2.7.1.23), encoded by pgn:PGN_0670.

Genes: bxy:BXY_10430, pgi:PG_2163, csh:Closa_3590, pgn:PGN_2006, pgn:PGN_1121, pgn:PGN_1120, pgn:PGN_1122, pbt:ING2E5B_0323, pgn:PGN_0535, pgi:PG_1578, saga:M5M_19155, pgn:PGN_2007, pgn:PGN_0714, pgi:PG_0558, pgn:PGN_0670, pgn:PGN_0392, pgn:PGN_1441